One subsystem of H_parainfluenzae (behzadk/ParaGEM), a genome-scale metabolic model of an organism or community that the file does not name: 45 reactions and 30 genes.
The model file names no subsystems; reactions are grouped by the subsystem or pathway that their identifiers have in BiGG, VMH, KEGG or MetaCyc, so a group may be only a fragment of its pathway.

reaction | equation | compartment | EC | gene rule | PMID
Acetaldehyde reversible transport | Acetaldehyde [extracellular space] ⇌ Acetaldehyde [cytosol] | several | - | none (spontaneous) | -
N-acetyl-D-mannosamine transport via PTS | Phosphoenolpyruvate [cytosol] + N-Acetyl-D-mannosamine [extracellular space] → N-Acetyl-D-mannosamine 6-phosphate [cytosol] + Pyruvate [cytosol] | several | - | EGC72436_1 and EGC72437_1 and EGC72919_1 and EGC72920_1 and EGC72921_1 | -
Pyruvate transport in via proton symport | H+ [extracellular space] + Pyruvate [extracellular space] ⇌ H+ [cytosol] + Pyruvate [cytosol] | several | - | EGC71656_1 | -
N-acetylneuraminate proton symport | N-Acetylneuraminate [extracellular space] + H+ [extracellular space] → N-Acetylneuraminate [cytosol] + H+ [cytosol] | several | - | EGC71656_1 | -
L alanine reversible transport via proton symport | L-Alanine [extracellular space] + H+ [extracellular space] ⇌ L-Alanine [cytosol] + H+ [cytosol] | several | - | EGC71976_1 | -
Alanine-Sodium symporter | L-Alanine [extracellular space] + Sodium [extracellular space] → L-Alanine [cytosol] + Sodium [cytosol] | several | - | EGC72504_1 | -
L-asparate transport via proton symport (3 H) | L-Aspartate [extracellular space] + 3 H+ [extracellular space] → L-Aspartate [cytosol] + 3 H+ [cytosol] | several | - | EGC72771_1 | -
Choline transport via proton symport | Choline [extracellular space] + H+ [extracellular space] ⇌ Choline [cytosol] + H+ [cytosol] | several | - | EGC72707_1 | -
CO2 transporter via diffusion | CO2 [extracellular space] ⇌ CO2 [cytosol] | several | - | none (spontaneous) | -
Deoxyadenosine transport in via proton symport | Deoxyadenosine [extracellular space] + H+ [extracellular space] → Deoxyadenosine [cytosol] + H+ [cytosol] | several | - | EGC73292_1 | -
Deoxycytidine transport in via proton symport | Deoxycytidine [extracellular space] + H+ [extracellular space] → Deoxycytidine [cytosol] + H+ [cytosol] | several | - | EGC73292_1 | -
D lactate transport via proton symport | H+ [extracellular space] + D-Lactate [extracellular space] ⇌ H+ [cytosol] + D-Lactate [cytosol] | several | - | EGC71628_1 | -
Deoxyuridine transport in via proton symport | Deoxyuridine [extracellular space] + H+ [extracellular space] → Deoxyuridine [cytosol] + H+ [cytosol] | several | - | EGC73292_1 | -
Ethanolamine transport via diffusion  extracellular | Ethanolamine [extracellular space] ⇌ Ethanolamine [cytosol] | several | - | - | -
Formate transport via diffusion | Formate [extracellular space] ⇌ Formate [cytosol] | several | - | EGC72986_1 | -
Fructose transport via PEP:Pyr PTS (f6p generating) | Phosphoenolpyruvate [cytosol] + D-Fructose [extracellular space] → D-Fructose 6-phosphate [cytosol] + Pyruvate [cytosol] | several | - | EGC72436_1 and EGC72437_1 and EGC72919_1 and EGC72920_1 and EGC72921_1 | -
Fumarate transport via proton symport (3 H) | Fumarate [extracellular space] + 3 H+ [extracellular space] → Fumarate [cytosol] + 3 H+ [cytosol] | several | - | EGC71692_1 or EGC72771_1 | -
Glycolate transport via proton symport, reversible | Glycolate [extracellular space] + H+ [extracellular space] ⇌ Glycolate [cytosol] + H+ [cytosol] | several | - | EGC71628_1 | -
H2O transport via diffusion | H2O [extracellular space] ⇌ H2O [cytosol] | several | - | none (spontaneous) | -
H2St | Hydrogen sulfide [extracellular space] ⇌ Hydrogen sulfide [cytosol] | several | - | none (spontaneous) | -
Indole transport via proton symport, reversible | H+ [extracellular space] + Indole [extracellular space] ⇌ H+ [cytosol] + Indole [cytosol] | several | - | EGC71503_1 | -
Potassium reversible transport  via proton symport | H+ [extracellular space] + Potassium [extracellular space] → H+ [cytosol] + Potassium [cytosol] | several | - | EGC73221_1 | -
L lactate reversible transport via proton symport | H+ [extracellular space] + L-Lactate [extracellular space] ⇌ H+ [cytosol] + L-Lactate [cytosol] | several | - | EGC71628_1 or EGC71656_1 | -
Malate transport via proton symport (3 H) | 3 H+ [extracellular space] + L-Malate [extracellular space] → 3 H+ [cytosol] + L-Malate [cytosol] | several | - | EGC72771_1 | -
Alpha ketoglutaratemalate transporter | 2-Oxoglutarate [cytosol] + L-Malate [extracellular space] ⇌ L-Malate [cytosol] + 2-Oxoglutarate [extracellular space] | several | - | EGC73217_1 | -
2 oxoglutarate reversible transport via symport | 2-Oxoglutarate [extracellular space] + H+ [extracellular space] ⇌ 2-Oxoglutarate [cytosol] + H+ [cytosol] | several | - | EGC73217_1 | -
Sodium proton antiporter (H:NA is 1.5) | 2 Sodium [cytosol] + 3 H+ [extracellular space] → 3 H+ [cytosol] + 2 Sodium [extracellular space] | several | - | EGC71426_1 or EGC72544_1 | -
Ammonia reversible transport | Ammonium [extracellular space] ⇌ Ammonium [cytosol] | several | - | none (spontaneous) | -
NMN permease | NMN [extracellular space] → NMN [cytosol] | several | - | EGC72858_1 | -
Nmntp | H+ [extracellular space] + NMN [extracellular space] → H+ [cytosol] + NMN [cytosol] | several | - | EGC72858_1 | -
O2 transport  diffusion | O2 [extracellular space] ⇌ O2 [cytosol] | several | - | none (spontaneous) | -
Phosphate reversible transport via symport | H+ [extracellular space] + Phosphate [extracellular space] ⇌ H+ [cytosol] + Phosphate [cytosol] | several | - | EGC71592_1 or EGC71747_1 or EGC72006_1 | -
Pantothenate sodium symporter | Sodium [extracellular space] + (R)-Pantothenate [extracellular space] ⇌ Sodium [cytosol] + (R)-Pantothenate [cytosol] | several | - | EGC71610_1 | -
Na+/Proline-L symporter | Sodium [extracellular space] + L-Proline [extracellular space] → Sodium [cytosol] + L-Proline [cytosol] | several | - | EGC72418_1 | -
Putrescine/ornithine antiporter | Ornithine [cytosol] + Putrescine [extracellular space] ⇌ Putrescine [cytosol] + Ornithine [extracellular space] | several | - | EGC73181_1 | -
Putrescine transport in via proton symport, reversible | H+ [extracellular space] + Putrescine [extracellular space] → H+ [cytosol] + Putrescine [cytosol] | several | - | EGC73181_1 | -
L-serine via sodium symport | Sodium [extracellular space] + L-Serine [extracellular space] → Sodium [cytosol] + L-Serine [cytosol] | several | - | EGC72332_1 | -
SO4t4 2 | 2 Sodium [extracellular space] + Sulfate [extracellular space] → 2 Sodium [cytosol] + Sulfate [cytosol] | several | - | EGC71485_1 | -
Spermidine transport out via proton antiport | Spermidine [cytosol] + H+ [extracellular space] → H+ [cytosol] + Spermidine [extracellular space] | several | - | - | -
Succintate transport via proton symport (3 H) | 3 H+ [extracellular space] + Succinate [extracellular space] → 3 H+ [cytosol] + Succinate [cytosol] | several | - | EGC72771_1 | -
Succinate transport via proton symport | H+ [extracellular space] + Succinate [extracellular space] ⇌ H+ [cytosol] + Succinate [cytosol] | several | - | EGC73217_1 | -
L-threonine  via sodium symport | Sodium [extracellular space] + L-Threonine [extracellular space] → Sodium [cytosol] + L-Threonine [cytosol] | several | - | EGC72332_1 | -
Uracil transport via facilated diffusion | Uracil [extracellular space] ⇌ Uracil [cytosol] | several | - | EGC72685_1 | -
Uridine transport in via proton symport | H+ [extracellular space] + Uridine [extracellular space] → H+ [cytosol] + Uridine [cytosol] | several | - | EGC72818_1 or EGC73292_1 | -
Xanthosine transport in via proton symport | H+ [extracellular space] + Xanthosine [extracellular space] ⇌ H+ [cytosol] + Xanthosine [cytosol] | several | - | EGC72818_1 | -

Genes: EGC72436_1, EGC72437_1, EGC72919_1, EGC72920_1, EGC72921_1, EGC71656_1, EGC73217_1, EGC71976_1, EGC72504_1, EGC72771_1, EGC72707_1, EGC73292_1, EGC71628_1, EGC72986_1, EGC71692_1, EGC71503_1, EGC73221_1, EGC71426_1, EGC72544_1, EGC72858_1, EGC71592_1, EGC71747_1, EGC72006_1, EGC71610_1, EGC72418_1, EGC73181_1, EGC72332_1, EGC71485_1, EGC72685_1, EGC72818_1

Subsystem: Transport, extracellular